A KEGG organism pathway
Organism: Lysinibacillus sp. YS11 (Prokaryotes > Bacteria > Bacilli > Lysinibacillus)
Projected from a reference pathway through KEGG orthologs, so not all of it need apply to this organism.

Reactions
Catechol => 2-Hydroxymuconate semialdehyde. Catechol + Oxygen <=> 2-Hydroxymuconate semialdehyde (R00816, EC 1.13.11.2). Catalysed by catechol 2,3-dioxygenase: LBYS11_19315.
2-Hydroxymuconate <=> gamma-Oxalocrotonate (R03966, EC 5.3.2.6). Catalysed by 4-oxalocrotonate tautomerase: LBYS11_02600.
4-Methylcatechol => 2-Hydroxy-5-methyl-cis,cis-muconic semialdehyde. 4-Methylcatechol + Oxygen <=> 2-Hydroxy-5-methyl-cis,cis-muconic semialdehyde (R05295, EC 1.13.11.2). Catalysed by catechol 2,3-dioxygenase: LBYS11_19315.
2-Hydroxy-5-methyl-cis,cis-muconate <=> 2-Oxo-5-methyl-cis-muconate (R05389, EC 5.3.2.6). Catalysed by 4-oxalocrotonate tautomerase: LBYS11_02600.
2-Carboxy-2,5-dihydro-5-oxofuran-2-acetate => 2-Oxo-2,3-dihydrofuran-5-acetate. 2-Carboxy-2,5-dihydro-5-oxofuran-2-acetate <=> 2-Oxo-2,3-dihydrofuran-5-acetate + CO2 (R03470, EC 4.1.1.44). Catalysed by 4-carboxymuconolactone decarboxylase: LBYS11_13690.
2,3-Dihydroxytoluene => 2-Hydroxy-6-keto-2,4-heptadienoate. 2,3-Dihydroxytoluene + Oxygen <=> 2-Hydroxy-6-keto-2,4-heptadienoate (R04089, EC 1.13.11.2). Catalysed by catechol 2,3-dioxygenase: LBYS11_19315.
4-Hydroxyphenylacetate => 3,4-Dihydroxyphenylacetate. 4-Hydroxyphenylacetate + Oxygen + NADH + H+ <=> 3,4-Dihydroxyphenylacetate + NAD+ + H2O (R02698, EC 1.14.14.9). Catalysed by 4-hydroxyphenylacetate 3-monooxygenase: LBYS11_11740, hpaB (LBYS11_15360).
3-Vinylcatechol => 2-Hydroxy-6-oxoocta-2,4,7-trienoate. 3-Vinylcatechol + Oxygen <=> 2-Hydroxy-6-oxoocta-2,4,7-trienoate (R05404, EC 1.13.11.2). Catalysed by catechol 2,3-dioxygenase: LBYS11_19315.
1-Hydroxymethylnaphthalene => 1-Naphthaldehyde. 1-Hydroxymethylnaphthalene + NAD+ <=> 1-Naphthaldehyde + NADH + H+ (R06917, EC 1.1.1.1). Catalysed by S-(hydroxymethyl)glutathione dehydrogenase / alcohol dehydrogenase: LBYS11_10065; alcohol dehydrogenase: LBYS11_17150.
(2-Naphthyl)methanol => 2-Naphthaldehyde. (2-Naphthyl)methanol + NAD+ <=> 2-Naphthaldehyde + NADH + H+ (R06927, EC 1.1.1.1). Catalysed by S-(hydroxymethyl)glutathione dehydrogenase / alcohol dehydrogenase: LBYS11_10065; alcohol dehydrogenase: LBYS11_17150.

This pathway is Degradation of aromatic compounds - Lysinibacillus sp. YS11.
KEGG pathway lys01220
Class: Pathway map
